Path2Models BMID000000142808: Pentose and glucuronate interconversions
Organism: Borrelia afzelii (strain PKo)
1 reaction and 1 gene.
The model assigns no subsystems; reactions are grouped by the KEGG pathway of their KEGG reaction, so a group may be only a fragment of its pathway. Arrows are two-way because the pipeline did not curate directions.

- H(+) + diphosphate(3-) + UDP-D-glucose(2-) ⇌ H(+) + UTP (3-) + alpha-D-glucose 1-phosphate(2-) in the intracellular. UTP:alpha-D-glucose-1-phosphate uridylyltransferase (EC 2.7.7.9), encoded by BafPKo_0206.